One subsystem of iCN718 strain model 1400867.3, a genome-scale metabolic model of Acinetobacter baumannii strain 1400867.3: 3 reactions and 5 genes.

reaction | equation | compartment | EC | gene rule | PMID
2 aminoethylphosphonate pyruvate transaminase | 2-Aminoethylphosphonate + Pyruvate ⇌ Phosphonoacetaldehyde + L-Alanine | cytosol | 2.6.1.37 | ABAYE2318 | -
Phosphonoacetaldehyde hydrolase | Phosphonoacetaldehyde + H2O ⇌ Acetaldehyde + Phosphate | cytosol | 3.11.1.1 | ABAYE2317 | -
CERMT | 2-Aminoethylphosphonate + N-acylsphingosine ⇌ CMP C9H12N3O8P + Ceramide 1-phosphate(2-) | cytosol | - | ABAYE1103 or ABAYE3258 or ABAYE3750 | -

Subsystem: Aminophosphonate metabolism